Reactions with no subsystem in Yarrowia lipolytica CLIB122
Subsystem of iYali4_corr (SysBioChalmers/Yarrowia_Multifactor), a genome-scale metabolic model of Yarrowia lipolytica CLIB122. It holds 79 reactions and 40 genes.

1. NAD diphosphatase (764)
   NAD[pe] + H2O[pe] => 2 H+_p+1[pe] + AMP[pe] + NMN[pe]
   Genes: YALI0F08283g

2. nucleoside diphosphatase (791)
   H2O[go] + UDP[go] => H+_p+1[go] + phosphate[go] + UMP[go]
   Genes: YALI0C17941g

3. nucleoside-diphosphatase (GDP), Golgi (810)
   GDP[go] + H2O[go] => H+_p+1[go] + phosphate[go] + GMP[go]
   Genes: YALI0C17941g

4. ribonucleotide reductase (977)
   TRX1[nu] + CDP[nu] => H2O[nu] + TRX1-disulphide[nu] + dCDP[nu]
   Genes: YALI0D03333g or YALI0F31735g or YALI0B03630g

5. NAD synthase (769)
   ATP[nu] + H2O[nu] + deamido-NAD(+)[nu] + L-glutamine[nu] => AMP[nu] + diphosphate[nu] + H+_p+1[nu] + NAD[nu] + L-glutamate[nu]
   Genes: YALI0A20108g

6. nicotinamide-nucleotide adenylyltransferase (784)
   ATP[nu] + H+_p+1[nu] + NMN[nu] => diphosphate[nu] + NAD[nu]
   Genes: YALI0E25652g

7. ribonucleotide reductase (979)
   TRX1[nu] + GDP[nu] => H2O[nu] + TRX1-disulphide[nu] + dGDP[nu]
   Genes: YALI0D03333g or YALI0F31735g or YALI0B03630g

8. thiamin diphosphatase (1032)
   2 H2O[ex] + TDP[ex] => 2 phosphate[ex] + H+_p+1[ex] + thiamine[ex]
   Genes: YALI0C06930g

9. UDP-glucose:ergosterol glucosyltransferase (1068)
   UDP-D-glucose[cy] + ergosterol[cy] => H+_p+1[cy] + UDP[cy] + ergosterol 3-beta-D-glucoside[cy]
   Genes: YALI0D18403g

10. 4-amino-5-hydroxymethyl-2-methylpyrimidine synthetase (1603)
   2 H+_p+1[cy] + 5'-phosphoribosyl-5-aminoimidazole[cy] => phosphate[cy] + 4-amino-5-hydroxymethyl-2-methylpyrimidine[cy] + glycolaldehyde[cy]

11. pyrimidine-nucleoside phosphorylase (uracil) (2031)
   phosphate[cy] + uridine[cy] <=> uracil[cy] + alpha-D-ribose 1-phosphate[cy]

12. yUMP synthetase (1095)
   uracil[cy] + ribose-5-phosphate[cy] <=> H2O[cy] + pseudouridine 5'-phosphate[cy]
   Genes: YALI0F18216g or YALI0D25234g or YALI0C12749g

13. polyamine oxidase (929)
   H2O[cy] + oxygen[cy] + N(1)-acetylspermidine[cy] => 3-aminopropanal[cy] + hydrogen peroxide[cy] + N-acetylputrescine[cy]
   Genes: YALI0B23430g

14. poylamine oxidase (936)
   H2O[cy] + oxygen[cy] + N(1)-acetylspermine[cy] => 3-aminopropanal[cy] + hydrogen peroxide[cy] + N(1)-acetylspermidine[cy]
   Genes: YALI0B23430g

15. poylamine oxidase (937)
   H2O[cy] + oxygen[cy] + spermine[cy] => 3-aminopropanal[cy] + hydrogen peroxide[cy] + spermidine[cy]
   Genes: YALI0B23430g

16. spermidine acetyltransferase (2050)
   acetyl-CoA[cy] + spermidine[cy] => H+_p+1[cy] + coenzyme A[cy] + N(1)-acetylspermidine[cy]

17. ATP deamination (1722)
   H+_p+1[cy] + H2O[cy] + ATP[cy] => ammonium[cy] + ITP[cy]

18. L-asparaginase (679)
   H2O[cy] + L-asparagine[cy] <=> ammonium[cy] + L-aspartate[cy]

19. newBiom
   17.05 H2O[cy] + 0.29902 L-glutamate[cy] + 0.05023 L-methionine[cy] + 0.04558 AMP[cy] + 0.00357 dAMP[cy] + 0.04558 GMP[cy] + 0.04429 CMP[cy] + 0.45457 L-alanine[cy] + 0.10443 L-glutamine[cy] + 17.05 ATP[cy] + 0.05953 UMP[cy] + 0.29476 L-aspartate[cy] + 0.28772 L-glycine[cy] + 0.02814 trehalose[cy] + 0.15922 L-arginine[cy] + 0.10076 L-asparagine[cy] + 0.00149 zymosterol[cy] + 0.18369 L-serine[cy] + 0.00654 L-cysteine[cy] + 0.00238 dCMP[cy] + 0.00238 dGMP[cy] + 0.00357 dTMP[cy] + 0.51372 glycogen[cy] + 0.06569 L-histidine[cy] + 0.19092 L-isoleucine[cy] + 0.16318 L-proline[cy] + 0.18964 L-threonine[cy] + 0.02814 L-tryptophan[cy] + 0.29367 L-leucine[cy] + 0.28356 L-lysine[cy] + 0.13267 L-phenylalanine[cy] + 0.01982 sulphate[cy] + 0.10106 L-tyrosine[cy] + 0.00069 ergosterol[cy] + 0.26216 L-valine[cy] + 1.12434 (1-3)-beta-D-glucan[cy] + 0.80045 mannan[cy] + 0.0019 phosphatidyl-L-serine[em] + 0.059 triglyceride[lp] + 0.004777 1-phosphatidyl-1D-myo-inositol[em] + 0.0038 phosphatidylethanolamine[lp] + 0.0057 phosphatidylcholine[lp] + 0.000943 phosphatidate[lp] => 17.05 H+_p+1[cy] + 17.05 phosphate[cy] + 17.05 ADP[cy] + biomass[cy]
   Genes: YALI0C08811g

20. dATP deamination (1723)
   H+_p+1[cy] + H2O[cy] + dATP[cy] => ammonium[cy] + dITP[cy]

21. ADP deamination (1724)
   H+_p+1[cy] + H2O[cy] + ADP[cy] => ammonium[cy] + IDP[cy]

22. dADP deamination (1725)
   H+_p+1[cy] + H2O[cy] + dADP[cy] => ammonium[cy] + dIDP[cy]

23. L-2-amino-3-oxobutanoate decarboxylation (spontaneous) (1872)
   H+_p+1[cy] + L-2-amino-3-oxobutanoate[cy] => carbon dioxide[cy] + aminoacetone[cy]

24. thiazole phosphate synthesis (ribose 5-phosphate) (2070)
   H+_p+1[cy] + L-glycine[cy] + L-cysteine[cy] + O-acetyl-L-homoserine[cy] + ribose-5-phosphate[cy] => pyruvate[cy] + 3 H2O[cy] + ammonium[cy] + carbon dioxide[cy] + gamma-aminobutyrate[cy] + acetate[cy] + 4-methyl-5-(2-phosphonooxyethyl)thiazole[cy]

25. reduced glutathione via ABC system (964)
   H2O[cy] + ATP[cy] + glutathione[cy] => H+_p+1[cy] + phosphate[cy] + ADP[cy] + glutathione[va]
   Genes: YALI0E25069g or YALI0F12089g Closed in the default model.

26. thiazole phosphate synthesis (xylulose 5-phosphate) (2071)
   H+_p+1[cy] + L-glycine[cy] + L-cysteine[cy] + O-acetyl-L-homoserine[cy] + D-xylulose 5-phosphate[cy] => pyruvate[cy] + 3 H2O[cy] + ammonium[cy] + carbon dioxide[cy] + gamma-aminobutyrate[cy] + acetate[cy] + 4-methyl-5-(2-phosphonooxyethyl)thiazole[cy]

27. taurcholate via ABC system (1028)
   H2O[cy] + ATP[cy] + taurocholic acid[cy] => H+_p+1[cy] + phosphate[cy] + ADP[cy] + taurocholic acid[va]
   Genes: YALI0E14234g Closed in the default model.

28. alcohol dehydrogenase, (acetaldehyde to ethanol) (2115)
   H+_p+1[cy] + NADH[cy] + acetaldehyde[cy] => NAD[cy] + ethanol[cy]
   Genes: YALI0A15147g or YALI0A16379g or YALI0D25630g or YALI0E07766g or YALI0E17787g

29. 5'-nucleotidase (dUMP) (1618)
   H2O[cy] + dUMP[cy] => phosphate[cy] + 2'-deoxyuridine[cy]

30. deoxyuridine kinase (ATP:deoxyuridine) (1734)
   ATP[cy] + 2'-deoxyuridine[cy] => H+_p+1[cy] + ADP[cy] + dUMP[cy]

31. 5-formyltetrahydrofolate:10-formyltetrahydrofolate isomerase (1624)
   H2O[cy] + ATP[cy] + 5-formyltetrahydrofolic acid[cy] => H+_p+1[cy] + phosphate[cy] + ADP[cy] + 10-formyl-THF[cy]

32. CMP nucleosidase (1690)
   H2O[cy] + CMP[cy] => cytosine[cy] + ribose-5-phosphate[cy]

33. dihydroneopterin triphosphate pyrophosphatase (1744)
   H2O[cy] + 7,8-dihydroneopterin 3'-triphosphate[cy] => H+_p+1[cy] + diphosphate[cy] + 7,8-dihydroneopterin 3'-phosphate[cy]

34. nucleoside-diphosphatase (dGDP) (1974)
   H2O[cy] + dGDP[cy] => H+_p+1[cy] + phosphate[cy] + dGMP[cy]

35. yeast 8 biomass pseudoreaction (4041)
   1.1348 (1-6)-beta-D-glucan[en] + 59.276 H2O[cy] + 0.046 AMP[cy] + 0.0036 dAMP[cy] + 0.046 GMP[cy] + 0.0447 CMP[cy] + 59.276 ATP[cy] + 0.0599 UMP[cy] + 0.4588 Ala-tRNA(Ala)_C13H22NO11PR2(C5H8O6PR)n[cy] + 0.0234 trehalose[cy] + 0.1607 Arg-tRNA(Arg)_C21H33N9O11PR(C5H8O6PR)n[cy] + 0.1017 Asn-tRNA(Asn)_C14H23N2O12PR2(C5H8O6PR)n[cy] + 0.2975 Asp-tRNA(Asp)_C14H22NO13PR2(C5H8O6PR)n[cy] + 1e-06 chitin_H2O(C8H13NO5)n[cy] + 0.0066 Cys-tRNA(Cys)_C18H26N6O11PSR(C5H8O6PR)n[cy] + 0.0024 dCMP[cy] + 0.0024 dGMP[cy] + 0.0036 dTMP[cy] + 0.5185 glycogen[cy] + 0.1054 Gln-tRNA(Gln)_C20H29N7O12PR(C5H8O6PR)n[cy] + 0.3018 Glu-tRNA(Glu)_C20H28N6O13PR(C5H8O6PR)n[cy] + 0.2904 Gly-tRNA(Gly)_C12H20NO11PR2(C5H8O6PR)n[cy] + 0.0663 His-tRNA(His)_C16H24N3O11PR2(C5H8O6PR)n[cy] + 0.1927 Ile-tRNA(Ile)_C21H32N6O11PR(C5H8O6PR)n[cy] + 0.2964 Leu-tRNA(Leu)_C21H32N6O11PR(C5H8O6PR)n[cy] + 0.2862 Lys-tRNA(Lys)[cy] + 0.0507 Met-tRNA(Met)_C20H30N6O11PSR(C5H8O6PR)n[cy] + 0.1339 Phe-tRNA(Phe)_C19H26NO11PR2(C5H8O6PR)n[cy] + 0.1647 Pro-tRNA(Pro)[cy] + 0.00099 riboflavin[cy] + 0.1854 Ser-tRNA(Ser)_C13H22NO12PR2(C5H8O6PR)n[cy] + 0.02 sulphate[cy] + 0.1914 Thr-tRNA(Thr)_C14H24NO12PR2(C5H8O6PR)n[cy] + 0.0284 Trp-tRNA(Trp)_C26H31N7O11PR(C5H8O6PR)n[cy] + 0.102 Tyr-tRNA(Tyr)[cy] + 0.2646 Val-tRNA(Val)_C20H30N6O11PR(C5H8O6PR)n[cy] + 1.1348 (1-3)-beta-D-glucan[cy] + 0.8079 mannan[cy] + lipid[cy] + 1e-06 heme a[cy] => 59.305 H+_p+1[cy] + 58.7 phosphate[cy] + 59.276 ADP[cy] + 0.4588 tRNA(Ala)[cy] + 0.1607 tRNA(Arg)[cy] + 0.1017 tRNA(Asn)[cy] + 0.2975 tRNA(Asp)[cy] + 0.0066 tRNA(Cys)[cy] + 0.1054 tRNA(Gln)[cy] + 0.3018 tRNA(Glu)[cy] + 0.2904 tRNA(Gly)[cy] + 0.0663 tRNA(His)[cy] + 0.1927 tRNA(Ile)[cy] + 0.2964 tRNA(Leu)[cy] + 0.2862 tRNA(Lys)[cy] + 0.0507 tRNA(Met)[cy] + 0.1339 tRNA(Phe)[cy] + 0.1647 tRNA(Pro)[cy] + 0.1854 tRNA(Ser)[cy] + 0.1914 tRNA(Thr)[cy] + 0.0284 tRNA(Trp)[cy] + 0.102 tRNA(Tyr)[cy] + 0.2646 tRNA(Val)[cy] + biomass[cy] Closed in the default model.

36. xBIOMASS
   86.7881 H2O[cy] + 0.0757 AMP[cy] + 0.0383 dAMP[cy] + 0.093 GMP[cy] + 0.0578 CMP[cy] + 86.7881 ATP[cy] + 0.0623 UMP[cy] + 0.0032 trehalose[cy] + 0.4068 chitin_H2O(C8H13NO5)n[cy] + 0.0377 dCMP[cy] + 0.0377 dGMP[cy] + 0.0383 dTMP[cy] + 0.4415 (1-3)-beta-D-glucan[cy] + 0.1104 mannan[cy] + protein[cy] + lipids[cy] => 86.7881 H+_p+1[cy] + 86.7881 phosphate[cy] + 86.7881 ADP[cy] + biomass[cy]

37. biomass_C
   23.09 H2O[cy] + 0.243904 L-glutamate[cy] + 0.044232 L-methionine[cy] + 0.055401 AMP[cy] + 0.01007 dAMP[cy] + 0.050871 GMP[cy] + 0.05721 CMP[cy] + 0.567939 L-alanine[cy] + 0.243866 L-glutamine[cy] + 23.09 ATP[cy] + 0.059363 UMP[cy] + 0.186531 L-aspartate[cy] + 0.509943 L-glycine[cy] + 0.00686 trehalose[cy] + 0.125563 L-arginine[cy] + 0.186498 L-asparagine[cy] + 0.003029 zymosterol[cy] + 0.868358 chitin_H2O(C8H13NO5)n[cy] + 0.284699 L-serine[cy] + 0.003632 L-cysteine[cy] + 0.010436 dCMP[cy] + 0.009226 dGMP[cy] + 0.010353 dTMP[cy] + 0.053881 L-histidine[cy] + 0.090566 L-isoleucine[cy] + 0.206372 L-proline[cy] + 0.210543 L-threonine[cy] + 0.002154 L-tryptophan[cy] + 0.19455 L-leucine[cy] + 0.275005 L-lysine[cy] + 0.082571 L-phenylalanine[cy] + 0.02 sulphate[cy] + 0.041282 L-tyrosine[cy] + 0.035251 ergosterol[cy] + 0.172773 L-valine[cy] + 0.943397 (1-3)-beta-D-glucan[cy] + 0.235849 mannan[cy] + 3.5e-05 phosphatidyl-L-serine[em] + 0.000234 triglyceride[lp] + 7.5e-05 1-phosphatidyl-1D-myo-inositol[em] + 0.000237 phosphatidylethanolamine[lp] + 0.000346 phosphatidylcholine[lp] + 5.8e-05 phosphatidate[lp] => 23.09 H+_p+1[cy] + 23.09 phosphate[cy] + 23.09 ADP[cy] + biomass[cy]

38. nucleoside-triphosphatase (dGTP) (1975)
   H2O[cy] + dGTP[cy] => H+_p+1[cy] + phosphate[cy] + dGDP[cy]

39. pyridoxamine phosphatase (2027)
   H2O[cy] + pyridoxamine 5'-phosphate[cy] => phosphate[cy] + pyridoxamine[cy]

40. pyridoxamine kinase (2026)
   ATP[cy] + pyridoxamine[cy] => H+_p+1[cy] + ADP[cy] + pyridoxamine 5'-phosphate[cy]

41. pyrimidine phosphatase (2030)
   H2O[cy] + 5-amino-6-(5-phosphoribitylamino)uracil[cy] => phosphate[cy] + 5-amino-6-(D-ribitylamino)uracil[cy]

42. cis-aconitate(3-) to isocitrate (2305)
   H2O[cy] + cis-aconitate[cy] <=> isocitrate[cy]
   Genes: YALI0D09361g or YALI0E14949g

43. uridine hydrolase (4045)
   H2O[cy] + uridine[cy] => uracil[cy] + D-ribose[cy]
   Genes: YALI0F03597g

44. lysoPA phosphatase, cytoplasm (3240g)
   H2O[cy] + 1-acyl-sn-glycerol 3-phosphate[cy] => phosphate[cy] + 1-monoglyceride[cy]
   Genes: YALI0F26785g

45. UMP kinase (1073)
   ATP[nu] + UMP[nu] <=> ADP[nu] + UDP[nu]
   Genes: YALI0F09339g

46. ribonucleotide reductase (975)
   ADP[nu] + TRX1[nu] => H2O[nu] + dADP[nu] + TRX1-disulphide[nu]
   Genes: YALI0D03333g or YALI0F31735g or YALI0B03630g

47. uridylate kinase (dUMP) (1080)
   ATP[nu] + dUMP[nu] <=> ADP[nu] + dUDP[nu]
   Genes: YALI0F09339g

48. 5-formethyltetrahydrofolate cyclo-ligase (1623)
   ATP[mi] + 5-formyltetrahydrofolic acid[mi] => phosphate[mi] + ADP[mi] + 5,10-methenyl-THF[mi]

49. cholestenol delta-isomerase, lumped reaction (1682)
   oxygen[cy] + S-adenosyl-L-methionine[cy] + zymosterol[cy] => H+_p+1[cy] + 2 H2O[cy] + S-adenosyl-L-homocysteine[cy] + ergosta-5,7,22,24(28)-tetraen-3beta-ol[cy] Closed in the default model.

50. chorismate pyruvate lyase (1685)
   chorismate[cy] => pyruvate[cy] + 4-hydroxybenzoate[cy]

51. diamine transaminase (1739)
   acetyl-CoA[cy] + spermine[cy] => H+_p+1[cy] + coenzyme A[cy] + N(1)-acetylspermine[cy]

52. fructose-1-phosphate kinase (1797)
   ATP[cy] + D-fructose 1-phosphate[cy] => H+_p+1[cy] + ADP[cy] + D-fructose 1,6-bisphosphate[cy]

53. guanosine kinase (1821)
   ATP[cy] + guanosine[cy] => H+_p+1[cy] + GMP[cy] + ADP[cy]

54. insosine kinase (1850)
   ATP[cy] + inosine[cy] => H+_p+1[cy] + IMP[cy] + ADP[cy]

55. L-1-pyrroline-3-hydroxy-5-carboxylate spontaneous conversion to L-4-hydroxyglutamate semialdehyde (1871)
   H2O[mi] + H+_p+1[mi] + 1-pyrroline-3-hydroxy-5-carboxylic acid[mi] => L-4-hydroxyglutamic semialdehyde[mi]

56. methylglyoxal synthase (1936)
   dihydroxyacetone phosphate[cy] => phosphate[cy] + methylglyoxal[cy]

57. panthetheine-phosphate adenylyltransferase (1997)
   H+_p+1[mi] + ATP[mi] + pantetheine 4'-phosphate[mi] => diphosphate[mi] + 3'-dephospho-CoA[mi]

58. pyridoxal kinase (2025)
   ATP[cy] + pyridoxal[cy] => H+_p+1[cy] + ADP[cy] + pyridoxal 5'-phosphate[cy]

59. thiamine-phosphate kinase (2069)
   ATP[cy] + TMP[cy] => ADP[cy] + TDP[cy]

60. thymidine kinase (ATP:thymidine) (2074)
   ATP[cy] + thymidine[cy] => H+_p+1[cy] + ADP[cy] + dTMP[cy]

61. spontaneous 2-amino-3-carboxymuconate-6-semialdehyde to quinolinate (2114)
   2-amino-3-carboxymuconate-6-semialdehyde[cy] => H2O[cy] + quinolinate[cy]

62. sedoheptulose bisphosphatase (2126)
   sedoheptulose 1,7-bisphosphate[cy] => phosphate[cy] + sedoheptulose 7-phosphate[cy]
   Genes: YALI0D09229g

63. succinyl-CoA:acetate CoA transferase (4039)
   succinyl-CoA[mi] + acetate[mi] <=> acetyl-CoA[mi] + succinate[mi]
   Genes: YALI0E30965g

64. DAG kinase (2512g)
   CTP[em] + diglyceride[em] => H+_p+1[em] + phosphatidate[em] + CDP[em]
   Genes: YALI0F19052g Closed in the default model.

65. lysoPA phosphatase, vacuolar membrane (3244g)
   H2O[vm] + 1-acyl-sn-glycerol 3-phosphate[vm] => phosphate[vm] + 1-monoglyceride[vm]
   Genes: YALI0B14531g

66. lysoPA phosphatase, Golgi membrane (3248g)
   H2O[gm] + 1-acyl-sn-glycerol 3-phosphate[gm] => phosphate[gm] + 1-monoglyceride[gm]
   Genes: YALI0B14531g

67. PC phospholipase A2, lipid particle (3316g)
   H2O[lp] + phosphatidylcholine[lp] => H+_p+1[lp] + fatty acid[lp] + 1-acylglycerophosphocholine[lp]
   Genes: YALI0F10010g

68. PA kinase, vacuolar membrane (3340g)
   ATP[vm] + phosphatidate[vm] <=> ADP[vm] + 1,2-diacylglycerol 3-diphosphate[vm]

69. 1-acyl-sn-gylcerol-3-phosphate acyltransferase (8u)
   acyl-CoA[em] + 1-acyl-sn-glycerol 3-phosphate[em] => coenzyme A[em] + phosphatidate[em]
   Genes: YALI0E18964g or YALI0F19514g Closed in the default model.

70. fatty-acid--CoA ligase (octadecadienoate), ER membrane (yli0010)
   coenzyme A[em] + ATP[em] + linoleate[em] => diphosphate[em] + AMP[em] + linoleoyl-CoA[em]
   Genes: YALI0D17864g

71. 1-acyl-sn-gylcerol-3-phosphate acyltransferase (9u)
   acyl-CoA[lp] + 1-acyl-sn-glycerol 3-phosphate[lp] => coenzyme A[lp] + phosphatidate[lp]
   Genes: YALI0E18964g or YALI0F10010g or YALI0D17534g

72. fatty-acid--CoA ligase (octadecadienoate), lipid particle (yli0011)
   coenzyme A[lp] + ATP[lp] + linoleate[lp] => diphosphate[lp] + AMP[lp] + linoleoyl-CoA[lp]
   Genes: YALI0D17864g

73. fatty-acid--CoA ligase (octadecadienoate), peroxisome (yli0012)
   coenzyme A[pe] + ATP[pe] + linoleate[pe] => AMP[pe] + diphosphate[pe] + linoleoyl-CoA[pe]
   Genes: YALI0E16016g

74. glycerol transport, mm - cy (extra)
   glycerol[mm] <=> glycerol[cy]

75. EXC OUT m1803 (EXC_OUT_isocitrate)
   isocitrate[ex] =>
   Genes: YALI0C22088g or YALI0D17402g

76. DGPP phosphatase (3232g)
   H2O[gm] + 1,2-diacylglycerol 3-diphosphate[gm] => H+_p+1[gm] + phosphate[gm] + phosphatidate[gm]
   Genes: YALI0B14531g

77. PA kinase, Golgi membrane (3332g)
   ATP[gm] + phosphatidate[gm] <=> ADP[gm] + 1,2-diacylglycerol 3-diphosphate[gm]

78. lysoPE acyltransferase, lipid particle (3312g)
   acyl-CoA[lp] + 1-acylglycerophosphoethanolamine[lp] => coenzyme A[lp] + phosphatidylethanolamine[lp]
   Genes: YALI0D16379g

79. PE phospholipase A2, lipid particle (3324g)
   H2O[lp] + phosphatidylethanolamine[lp] => H+_p+1[lp] + fatty acid[lp] + 1-acylglycerophosphoethanolamine[lp]
   Genes: YALI0F10010g